# Teichoic acid biosynthesis - Lactobacillus amylovorus GRL 1112
KEGG pathway lam00552
Organism: Lactobacillus amylovorus GRL 1112 (Prokaryotes > Bacteria > Bacilli > Lactobacillus)
Genes are placed on KEGG's reference pathway by orthology. The organism may not use every step.
Class: Metabolism > Glycan biosynthesis and metabolism

Reactions:
* CDP-choline + (FucNAc4N)1 (GalNAc)2 (Glc)1 (Rib-ol)1 (P)1 (PP-Und)1 => (Cho)1 (FucNAc4N)1 (GalNAc)2 (Glc)1 (Rib-ol)1 (P)2 (PP-Und)1. CDP-choline + G13199 <=> CMP + G13200 (R12821, EC 2.7.8.-). Catalysed by lipopolysaccharide cholinephosphotransferase: LA2_09525.
* D-Alanine + (DAG)1 (Glc)2 (GlcNAc)1 (Gro)2 (*)1 (P)2 => (Ala)1 (DAG)1 (Glc)2 (GlcNAc)1 (Gro)2 (*)1 (P)2. ATP + D-Alanine + G13185 <=> AMP + Diphosphate + G13186 (R12812, EC 6.1.1.13). Catalysed by D-alanine--poly(phosphoribitol) ligase subunit 1: LA2_10515; membrane protein involved in D-alanine export: LA2_10510; D-alanine transfer protein: LA2_10500; D-alanine--poly(phosphoribitol) ligase subunit 2: LA2_10505.
* D-Alanine + (DAG)1 (Gal)2 (Glc)1 (Gro)2 (*)1 (P)2 => (Ala)1 (DAG)1 (Gal)2 (Glc)1 (Gro)2 (*)1 (P)2. ATP + D-Alanine + G13192 <=> AMP + Diphosphate + G13193 (R12904, EC 6.1.1.13). Catalysed by D-alanine--poly(phosphoribitol) ligase subunit 1: LA2_10515; membrane protein involved in D-alanine export: LA2_10510; D-alanine transfer protein: LA2_10500; D-alanine--poly(phosphoribitol) ligase subunit 2: LA2_10505.
* UDP-N-acetyl-D-glucosamine + di-trans,poly-cis-Undecaprenyl phosphate => N-Acetyl-alpha-D-glucosaminyl-diphospho-ditrans,octacis-undecaprenol. UDP-N-acetyl-D-glucosamine + di-trans,poly-cis-Undecaprenyl phosphate <=> N-Acetyl-alpha-D-glucosaminyl-diphospho-ditrans,octacis-undecaprenol + UMP (R12859, EC 2.7.8.33). Catalysed by UDP-GlcNAc:undecaprenyl-phosphate/decaprenyl-phosphate GlcNAc-1-phosphate transferase: LA2_03445.
* N-Acetyl-alpha-D-glucosaminyl-diphospho-ditrans,octacis-undecaprenol + UDP-N-acetyl-D-mannosamine => N-Acetyl-beta-D-mannosaminyl-(1->4)-N-acetyl-alpha-D-glucosaminyl-diphospho-ditrans,octacis-undecaprenol. UDP-N-acetyl-D-mannosamine + N-Acetyl-alpha-D-glucosaminyl-diphospho-ditrans,octacis-undecaprenol <=> N-Acetyl-beta-D-mannosaminyl-(1->4)-N-acetyl-alpha-D-glucosaminyl-diphospho-ditrans,octacis-undecaprenol + UDP (R06129, EC 2.4.1.187). Catalysed by N-acetylglucosaminyldiphosphoundecaprenol N-acetyl-beta-D-mannosaminyltransferase: LA2_02800.
* D-Alanine + alpha-Glycosylated WTA => (Ala)1 (Glc)1 (GlcNAc)1 (Gro)2 (ManNAc)1 (*)1 (P)2 (PP-Und)1. ATP + D-Alanine + alpha-Glycosylated WTA <=> AMP + Diphosphate + G13180 (R12863, EC 6.1.1.13). Catalysed by D-alanine--poly(phosphoribitol) ligase subunit 1: LA2_10515; membrane protein involved in D-alanine export: LA2_10510; D-alanine transfer protein: LA2_10500; D-alanine--poly(phosphoribitol) ligase subunit 2: LA2_10505.
* D-Alanine + beta-Glycosylated WTA => (Ala)1 (Glc)1 (GlcNAc)1 (Gro)1 (ManNAc)1 (Rib-ol)2 (*)1 (P)3 (PP-Und)1. ATP + D-Alanine + beta-Glycosylated WTA <=> AMP + Diphosphate + G13171 (R12867, EC 6.1.1.13). Catalysed by D-alanine--poly(phosphoribitol) ligase subunit 1: LA2_10515; membrane protein involved in D-alanine export: LA2_10510; D-alanine transfer protein: LA2_10500; D-alanine--poly(phosphoribitol) ligase subunit 2: LA2_10505.
* D-Alanine + alpha-O-GlcNAcylated WTA => (Ala)1 (GlcNAc)2 (Gro)2 (ManNAc)1 (Rib-ol)1 (*)1 (P)3 (PP-Und)1. ATP + D-Alanine + alpha-O-GlcNAcylated WTA <=> AMP + Diphosphate + G13175 (R12871, EC 6.1.1.13). Catalysed by D-alanine--poly(phosphoribitol) ligase subunit 1: LA2_10515; membrane protein involved in D-alanine export: LA2_10510; D-alanine transfer protein: LA2_10500; D-alanine--poly(phosphoribitol) ligase subunit 2: LA2_10505.
* D-Alanine + beta-O-GlcNAcylated WTA => (Ala)1 (GlcNAc)2 (Gro)2 (ManNAc)1 (Rib-ol)1 (*)1 (P)3 (PP-Und)1. ATP + D-Alanine + beta-O-GlcNAcylated WTA <=> AMP + Diphosphate + G13177 (R12873, EC 6.1.1.13). Catalysed by D-alanine--poly(phosphoribitol) ligase subunit 1: LA2_10515; membrane protein involved in D-alanine export: LA2_10510; D-alanine transfer protein: LA2_10500; D-alanine--poly(phosphoribitol) ligase subunit 2: LA2_10505.
* D-Alanine + (GlcNAc)2 (Gro)2 (ManNAc)1 (Rib-ol)1 (*)1 (P)3 (PP-Und)1 => (Ala)1 (GlcNAc)2 (Gro)2 (ManNAc)1 (Rib-ol)1 (*)1 (P)3 (PP-Und)1. ATP + D-Alanine + G13178 <=> AMP + Diphosphate + G13179 (R12875, EC 6.1.1.13). Catalysed by D-alanine--poly(phosphoribitol) ligase subunit 1: LA2_10515; membrane protein involved in D-alanine export: LA2_10510; D-alanine transfer protein: LA2_10500; D-alanine--poly(phosphoribitol) ligase subunit 2: LA2_10505.
* Phosphatidylglycerol + Glc2-DAG => GroP-Glc2DAG. Phosphatidylglycerol + Glc2-DAG <=> 1,2-Diacyl-sn-glycerol + GroP-Glc2DAG (R12900, EC 2.7.8.20). Catalysed by lipoteichoic acid synthase: LA2_02370, LA2_03975.
* Phosphatidylglycerol + GroP-Glc2DAG => Polyglycerolphosphate lipoteichoic acid. n Phosphatidylglycerol + GroP-Glc2DAG <=> n 1,2-Diacyl-sn-glycerol + Polyglycerolphosphate lipoteichoic acid (R12901). Catalysed by lipoteichoic acid synthase: LA2_02370, LA2_03975.
* UDP-D-glucose + 1,2-Diacyl-sn-glycerol => alpha-Glc-DAG. UDP-D-glucose + 1,2-Diacyl-sn-glycerol <=> UDP + alpha-Glc-DAG (R12902, EC 2.4.1.337). Catalysed by 1,2-diacylglycerol 3-alpha-glucosyltransferase: LA2_02355, LA2_05325.
* UDP-D-galactose + alpha-Glc-DAG => GalGlc-DAG. UDP-D-galactose + alpha-Glc-DAG <=> UDP + GalGlc-DAG (R12903, EC 2.4.1.-). Catalysed by 1,2-diacylglycerol-3-alpha-glucose alpha-1,2-galactosyltransferase: LA2_02360.
* Phosphatidylglycerol + GroP-Gal-Glc-DAG => Polyglycerolphosphate lipoteichoic acid. n Phosphatidylglycerol + GroP-Gal-Glc-DAG <=> n 1,2-Diacyl-sn-glycerol + Polyglycerolphosphate lipoteichoic acid (R12813). Catalysed by lipoteichoic acid synthase: LA2_02370, LA2_03975.

Other genes on the map:
* LA2_01080: transcriptional regulator [K01005; EC 2.7.8.-]
* LA2_09740: exopolysaccharide biosynthesis protein [K01005; EC 2.7.8.-]
* LA2_09870: transcriptional regulator [K01005; EC 2.7.8.-]
